Exchange and demand reactions in an organism or community that the file does not name
Subsystem of NT5005 (franciscozorrilla/melanie_screen_GEMs), a genome-scale metabolic model of an organism or community that the file does not name. It holds 163 reactions.

Boundary reactions, extracellular space, both ways: (S)-Propane-1,2-diol; D-Glucose; H2O; H+; 2-Phosphoglycolate; L-Leucine; L-Alanine; Chloride; 5-Dehydro-D-gluconate; 5-Methylthio-D-ribose; Dextrin; L-Arabinose; L Arabinitol; 4-Aminobutanoate; Acetaldehyde; N-Acetyl-D-glucosamine; Acetate; Choline; N-Acetyl-D-mannosamine; N-Acetylneuraminate; Phosphate; Riboflavin; R Acetoin; Ammonium; Adenine; L-Malate; D-Alanyl-D-alanine; D-Alanine; L-Glutamine; Glycine; L-Threonine; L-Arginine; Cys-Gly; Maltose; Maltotriose; N-Acetyl-D-glucosamine(anhydrous)N-Acetylmuramic acid; D Arabinose; Fe3+; L-Lysine; Ornithine; L-Aspartate; Potassium; L-Proline; Beta-Alanine; Cellobiose; R R 2 3 Butanediol; Benzoate; Calcium; 1,5-Diaminopentane; Choline sulfate; Citrate; L-Citrulline; Magnesium; Mn2+; Co2+; Zinc; Succinate; Cold adapted KDO(2)-lipid (A); CO2; Carbon monoxide; Cu2+; O2; L-Glutamate; Deoxycytidine; Dimethyl sulfide; Dimethyl sulfoxide; Deoxyribose; D-Serine; D-Galacturonate; Formaldehyde; Fe2+; Folate; D-Fructose; Sn-Glycero-3-phosphocholine; Glycerophosphoglycerol; Sn-Glycero-3-phospho-1-inositol; Glycerophosphoserine; D-Galactose; Galactomannan(n=4 repeat units mannose, alpha-1,4 man); Galactomannan(n=6 repeat units mannose, alpha-1,4 man); Galactitol; D-Glucosamine; D-Gluconate; Glucomannan (n=4 repeat units, glc beta-1,4 man); Glucomannan (n=6 repeat units, glc beta-1,4 man); Beta-1,3/1,4-glucan (Barley, n=6, Glc beta1->3,4 Glc); Beta-1,3/1,4-glucan (Barley, n=4, Glc beta1->3,4 Glc); Glycerol 3-phosphate; Glycine betaine; Glycerol 2-phosphate; Glycolate; Guanine; Hydrogen sulfide; Protoheme; L-Histidine; Hypoxanthine; Taurine; Indole 3 acetaldehyde; L-Isoleucine; Lactose; L-Lactate; Laminaribiose; Maltoheptaose; Maltohexaose; Maltopentaose; Maltotetraose; D-Mannose; Mannobiose (beta-1,4); 2(alpha-D-Mannosyl)-D-glycerate; Mannotriose (beta-1,4); Mannotetraose; Two linked disacharide pentapeptide murein units (uncrosslinked, middle of chain); Two disacharide linked murein units, pentapeptide crosslinked tetrapeptide (A2pm->D-ala) (middle of chain); Two disacharide linked murein units, pentapeptide corsslinked tripeptide (A2pm->A2pm) (middle of chain); Three linked disacharide pentapeptide murein units (uncrosslinked, middle of chain); Three disacharide linked murein units (pentapeptide crosslinked tetrapeptide (A2pm->D-ala) tetrapeptide corsslinked tetrapeptide (A2pm->D-ala)) (middle of chain); Two disacharide linked murein units, tetrapeptide corsslinked tetrapeptide (A2pm->D-ala) (middle of chain); Three disacharide linked murein units (tetrapeptide crosslinked tetrapeptide (A2pm->D-ala) & tetrapeptide corsslinked tetrapeptide (A2pm->D-ala)) (middle of chain); Two linked disacharide pentapeptide and tetrapeptide murein units (uncrosslinked, middle of chain); Two linked disacharide tetrapeptide murein units (uncrosslinked, middle of chain); Two linked disacharide tetrapeptide and tripeptide murein units (uncrosslinked, middle of chain); Two linked disacharide pentapeptide and tripeptide murein units (uncrosslinked, middle of chain); Melibiose; L-Methionine; Molybdate; Undecaprenyl-diphospho-N-acetylmuramoyl-(N-acetylglucosamine)-L-ala-D-glu-meso-2,6-diaminopimeloyl-D-ala-D-ala; Undecaprenyl diphosphate; Methanesulfonate; Nitrite; Nitrate; Nitric oxide; L-Prolinylglycine; Putrescine; Sulfate; Urate; L-Valine; Raffinose; Ribitol; Spermidine; Urea; D-Ribose; D-Sorbitol; Sulfur; Sucrose; Tetrathionate; Thymine; Trehalose; Thiosulfate; Undecaprenyl phosphate; Uracil.

Boundary reactions, extracellular space, both ways: Xanthine; Xylan (4 backbone units, 1 glcur side chain); Xylotriose; D-Xylose; Xylobiose.

Boundary reactions, cytosol, leaves the system: P-Cresol; 4-Hydroxy-benzyl alcohol; 5'-deoxyribose; Aminoacetaldehyde; Lipoate (protein bound); Molybdate; (2R,4S)-2-methyl-2,3,3,4-tetrahydroxytetrahydrofuran; Siroheme.